180_genome (pavan-kumar-s/community_modelling): guanine and guanosine salvage
Organism: an organism or community that the file does not name
14 reactions and 4 genes.

1. Adenosine:phosphate alpha-D-ribosyltransferase, EC 2.4.2.1
   Phosphate + Adenosine ⇌ Adenine + Ribose 1-phosphate  (cytosol)
   Genes: NODE_1_375956_376750

2. AMP:diphosphate phospho-D-ribosyltransferase, EC 2.4.2.7
   PRPP + Adenine → PPi + H+ + AMP  (cytosol)
   Genes: NODE_1_1379932_1379423

3. Deoxyadenosine:orthophosphate ribosyltransferase, EC 2.4.2.1
   Phosphate + Deoxyadenosine ⇌ Adenine + deoxyribose-1-phosphate  (cytosol)
   Genes: NODE_1_375956_376750

4. Deoxyguanosine:orthophosphate ribosyltransferase, EC 2.4.2.2, 2.4.2.4
   Phosphate + Deoxyguanosine ⇌ Guanine + deoxyribose-1-phosphate  (cytosol)
   Genes: NODE_1_1370385_1369132 or NODE_1_375956_376750

5. GMP:diphosphate 5-phospho-alpha-D-ribosyltransferase, EC 2.4.2.22
   PRPP + Guanine → PPi + H+ + GMP  (cytosol)
   Genes: NODE_1_1297784_1297212 or NODE_1_1379932_1379423

6. guanosine:phosphate alpha-D-ribosyltransferase, EC 2.4.2.1
   Phosphate + Guanosine ⇌ Ribose 1-phosphate + Guanine  (cytosol)
   Genes: NODE_1_375956_376750

7. inosine:phosphate alpha-D-ribosyltransferase, EC 2.4.2.1
   Phosphate + Inosine ⇌ Ribose 1-phosphate + HYXN  (cytosol)
   Genes: NODE_1_375956_376750

8. Deoxyinosine:orthophosphate ribosyltransferase, EC 2.4.2.2, 2.4.2.4
   Phosphate + Deoxyinosine ⇌ deoxyribose-1-phosphate + HYXN  (cytosol)
   Genes: NODE_1_1370385_1369132 or NODE_1_375956_376750

9. deoxyuridine:orthophosphate 2-deoxy-D-ribosyltransferase, EC 2.4.2.2, 2.4.2.4
   Phosphate + Deoxyuridine ⇌ Uracil + deoxyribose-1-phosphate  (cytosol)
   Genes: NODE_1_1370385_1369132 or NODE_1_375956_376750

10. purine-nucleoside:phosphate ribosyltransferase, EC 2.4.2.1
   Phosphate + Nebularine ⇌ Ribose 1-phosphate + Purine  (cytosol)
   Genes: NODE_1_375956_376750

11. N-Ribosylnicotinamide:orthophosphate ribosyltransferase, EC 2.4.2.1
   Phosphate + N-Ribosylnicotinamide → H+ + Ribose 1-phosphate + Nicotinamide  (cytosol)
   Genes: NODE_1_375956_376750

12. Nicotinate D-ribonucleoside:orthophosphate ribosyltransferase, EC 2.4.2.1
   Phosphate + Nicotinate D-ribonucleoside → H+ + Ribose 1-phosphate + Niacin  (cytosol)
   Genes: NODE_1_375956_376750

13. Xanthosine:orthophosphate ribosyltransferase, EC 2.4.2.1
   Phosphate + Xanthosine → Ribose 1-phosphate + XAN  (cytosol)
   Genes: NODE_1_375956_376750

14. XMP:pyrophosphate phosphoribosyltransferase, EC 2.4.2.22
   PRPP + XAN → PPi + H+ + XMP  (cytosol)
   Genes: NODE_1_1297784_1297212

Genes: NODE_1_1379932_1379423, NODE_1_1297784_1297212, NODE_1_375956_376750, NODE_1_1370385_1369132